# Nitrotoluene degradation - Streptomyces sp. PAMC 26508
KEGG pathway strp00633
Organism: Streptomyces sp. PAMC 26508 (Prokaryotes > Bacteria > Actinomycetota > Streptomyces)
Projected from a reference pathway through KEGG orthologs, so not all of it need apply to this organism.
Class: Metabolism > Xenobiotics biodegradation and metabolism

Reactions
Trinitrotoluene => 4-Hydroxylamino-2,6-dinitrotoluene. Trinitrotoluene + 2 NADPH + 2 H+ <=> 4-Hydroxylamino-2,6-dinitrotoluene + 2 NADP+ + H2O (R08014, EC 1.-.-.-). Catalysed by N-ethylmaleimide reductase: F750_1735, F750_3082.
Trinitrotoluene => 4-Hydroxylamino-2,6-dinitrotoluene. Trinitrotoluene + 2 NADH + 2 H+ <=> 4-Hydroxylamino-2,6-dinitrotoluene + 2 NAD+ + H2O (R08017, EC 1.-.-.-). Catalysed by N-ethylmaleimide reductase: F750_1735, F750_3082.
Trinitrotoluene => 2-Hydroxylamino-4,6-dinitrotoluene. Trinitrotoluene + 2 NADH + 2 H+ <=> 2-Hydroxylamino-4,6-dinitrotoluene + 2 NAD+ + H2O (R08042, EC 1.-.-.-). Catalysed by N-ethylmaleimide reductase: F750_1735, F750_3082.
